Glyoxylate and dicarboxylate metabolism in an organism or community that the file does not name
Subsystem of GCF_017165195.1 (allons42/eBiota), a genome-scale metabolic model of an organism or community that the file does not name. It holds 4 reactions and 9 genes.
The model file names no subsystems; reactions are grouped by the subsystem or pathway that their identifiers have in BiGG, VMH, KEGG or MetaCyc, so a group may be only a fragment of its pathway.

1. Glycolate oxidase, EC 1.1.3.15
   Glycolate + O2 → Glyoxylate + Hydrogen peroxide  (cytosol)
   Genes: WP_006398297.1 or WP_206382101.1 or (WP_006401625.1 and WP_006401626.1 and WP_060113217.1)

2. Glyoxylate oxidase
   Glyoxylate + H2O + NAD+ → 2 H+ + NADH + Oxalate  (cytosol)
   Genes: WP_006401434.1 or WP_206381973.1

3. Serine-glyoxilate aminotransferase, EC 2.6.1.45
   Glyoxylate + L-Serine ⇌ Glycine + Hydroxypyruvate  (cytosol)
   Genes: WP_155823280.1

4. Glycine oxidase, EC 1.4.3.19, 1.4.3.3
   Glycine + H2O + O2 → Glyoxylate + Hydrogen peroxide + Ammonium  (cytosol)
   Genes: WP_206381460.1

Genes: WP_006401434.1, WP_206381973.1, WP_006398297.1, WP_206382101.1, WP_006401625.1, WP_006401626.1, WP_060113217.1, WP_206381460.1, WP_155823280.1